A KEGG organism pathway
Organism: Scomber scombrus (Atlantic mackerel) (Eukaryotes > Animals > Fishes > other Teleostei) (part 8 of 13)
Projected from a reference pathway through KEGG orthologs, so not all of it need apply to this organism.

Further reactions:
(S)-Methylmalonate semialdehyde <=> Propanoyl-CoA. (S)-Methylmalonate semialdehyde + CoA + NAD+ <=> Propanoyl-CoA + CO2 + NADH + H+ (R00935, EC 1.2.1.27). Catalysed by malonate-semialdehyde dehydrogenase (acetylating) / methylmalonate-semialdehyde dehydrogenase: 133997293, aldh6a1.
(S)-Methylmalonate semialdehyde <=> Methylmalonate. (S)-Methylmalonate semialdehyde + NAD+ + H2O <=> Methylmalonate + NADH + H+ (R03869, EC 1.2.1.3). Catalysed by aldehyde dehydrogenase (NAD+): 133980394, 133980396, 133982847, aldh3a2b, aldh16a1; aldehyde dehydrogenase family 9 member A1: aldh9a1a.1, aldh9a1b; aldehyde dehydrogenase family 7 member A1: aldh7a1.
(S)-Methylmalonate semialdehyde <=> Methylmalonate. Methylmalonate + Hydrogen peroxide <=> (S)-Methylmalonate semialdehyde + Oxygen + H2O (R03871, EC 1.2.3.1). Catalysed by aldehyde oxidase: aox6.
(S)-Methylmalonate semialdehyde <=> L-3-Aminoisobutanoate. L-3-Aminoisobutanoate + 2-Oxoglutarate <=> (S)-Methylmalonate semialdehyde + L-Glutamate (R04188, EC 2.6.1.22). Catalysed by 4-aminobutyrate aminotransferase / (S)-3-amino-2-methylpropionate transaminase: abat.
(9Z,12Z,15Z)-Octadecatrienoic acid <=> Phosphatidylcholine. Phosphatidylcholine + H2O <=> 1-Acyl-sn-glycero-3-phosphocholine + (9Z,12Z,15Z)-Octadecatrienoic acid (R07859, EC 3.1.1.4). Catalysed by secretory phospholipase A2: pla2g1b (133978504), 133991188, pla2g12b (133991720), pla2g12a (133992682), 133994938, pla2g3 (133995190), 133995485, pla2g10 (134000168); phospholipase B1, membrane-associated: 133997378, 134001190; cytosolic phospholipase A2: pla2g4ab (133985050), 133999783, 134000062; calcium-independent phospholipase A2: pla2g6 (133996324); HRAS-like suppressor 3: plaat1l (133976318), 133985421, 133985422, 133985423, 133985986, 133986233, 133986378, 134000907.
Phosphatidylcholine <=> Phosphatidate. Phosphatidylcholine + H2O <=> Phosphatidate + Choline (R01310, EC 3.1.4.4). Catalysed by phospholipase D1/2: pld2 (133994155), pld1a (134000632), pld1b (134002023); phospholipase D3/4: pld3 (133980577), pld7 (133985642), 134000896.
Phosphatidylcholine <=> Phosphatidylserine. Phosphatidylcholine + L-Serine <=> Phosphatidylserine + Choline (R07377). Catalysed by phosphatidylserine synthase 1: ptdss1a (133983495), ptdss1b (133997010).
(9Z,12Z,15Z)-Octadecatrienoic acid <=> Phosphatidylcholine. Phosphatidylcholine + H2O <=> 2-Acyl-sn-glycero-3-phosphocholine + (9Z,12Z,15Z)-Octadecatrienoic acid (R07860, EC 3.1.1.32). Catalysed by HRAS-like suppressor 3: plaat1l, 133985421, 133985422, 133985423, 133985986, 133986233, 133986378, 134000907.
Phenylpyruvate <=> 2-Hydroxyphenylacetate. Phenylpyruvate + Oxygen <=> 2-Hydroxyphenylacetate + CO2 (R01372, EC 1.13.11.27). Catalysed by 4-hydroxyphenylpyruvate dioxygenase: 133978843, hpda.
Phenylpyruvate <=> 2-Hydroxy-3-phenylpropenoate (R01378, EC 5.3.2.1). Catalysed by phenylpyruvate tautomerase: mif (133985773).
L-Phenylalanine <=> Phenylpyruvate. L-Phenylalanine + H2O + Oxygen <=> Phenylpyruvate + Ammonia + Hydrogen peroxide (R00689, EC 1.4.3.2). Catalysed by L-amino-acid oxidase: il4i1, 134005891, 134005963, 134006291.
Phenylacetic acid <=> Phenylacetaldehyde. Phenylacetaldehyde + NAD+ + H2O <=> Phenylacetic acid + NADH + H+ (R02536, EC 1.2.1.5). Catalysed by aldehyde dehydrogenase (NAD(P)+): aldh3b4, aldh3b1.
Phenylacetic acid <=> Phenylacetaldehyde. Phenylacetaldehyde + NADP+ + H2O <=> Phenylacetic acid + NADPH + H+ (R02537, EC 1.2.1.5). Catalysed by aldehyde dehydrogenase (NAD(P)+): aldh3b4, aldh3b1.
3-Fumarylpyruvate <=> Fumarate + Pyruvate. 3-Fumarylpyruvate + H2O <=> Fumarate + Pyruvate (R01085, EC 3.7.1.5). Catalysed by acylpyruvate hydrolase: fahd1 (133999153).
Gentisate aldehyde <=> 2,5-Dihydroxybenzoate. 2,5-Dihydroxybenzoate + Hydrogen peroxide <=> Gentisate aldehyde + Oxygen + H2O (R02657, EC 1.2.3.1). Catalysed by aldehyde oxidase: aox6.
L-Phenylalanine <=> Phenethylamine. L-Phenylalanine <=> Phenethylamine + CO2 (R00699, EC 4.1.1.28). Catalysed by aromatic-L-amino-acid/L-tryptophan decarboxylase: ddc.
L-Phenylalanine <=> L-Tyrosine. Tetrahydrobiopterin + L-Phenylalanine + Oxygen <=> Dihydrobiopterin + L-Tyrosine + H2O (R01795, EC 1.14.16.1). Catalysed by phenylalanine-4-hydroxylase: pah (134004294).
L-Tyrosine + 3,4-Dihydroxy-L-phenylalanine <=> Dopaquinone. 3,4-Dihydroxy-L-phenylalanine + L-Tyrosine + Oxygen <=> Dopaquinone + 3,4-Dihydroxy-L-phenylalanine + H2O (R02078, EC 1.14.18.1). Catalysed by tyrosinase: tyr, 133984419, 133993880.
3-(4-Hydroxyphenyl)pyruvate <=> 2-Hydroxy-3-(4-hydroxyphenyl)propenoate (R03342, EC 5.3.2.1). Catalysed by phenylpyruvate tautomerase: mif.
4-Hydroxyphenylacetaldehyde <=> 4-Hydroxyphenylacetate. 4-Hydroxyphenylacetaldehyde + NAD+ + H2O <=> 4-Hydroxyphenylacetate + NADH + H+ (R02695, EC 1.2.1.5). Catalysed by aldehyde dehydrogenase (NAD(P)+): aldh3b4, aldh3b1.
4-Hydroxyphenylacetaldehyde <=> 4-Hydroxyphenylacetate. 4-Hydroxyphenylacetaldehyde + NADP+ + H2O <=> 4-Hydroxyphenylacetate + NADPH + H+ (R02697, EC 1.2.1.5). Catalysed by aldehyde dehydrogenase (NAD(P)+): aldh3b4, aldh3b1.
Mandelonitrile <=> Prunasin. Prunasin + H2O <=> Mandelonitrile + D-Glucose (R02558, EC 3.2.1.21). Catalysed by beta-glucosidase: gba3 (134005784).
Prunasin <=> Amygdalin. Prunasin + D-Glucose <=> Amygdalin + H2O (R02985, EC 3.2.1.21). Catalysed by beta-glucosidase: gba3.
Quercetin <=> Isoquercitrin. Isoquercitrin + H2O <=> Quercetin + beta-D-Glucose (R13065, EC 3.2.1.21). Catalysed by beta-glucosidase: gba3.
4-Coumaryl alcohol <=> p-Hydroxyphenyl lignin (R04007, EC 1.11.1.7). Catalysed by peroxiredoxin 6: prdx6 (133985324), 133990294.
Coniferyl alcohol <=> Guaiacyl lignin (R02596, EC 1.11.1.7). Catalysed by peroxiredoxin 6: prdx6, 133990294.
Sinapyl alcohol <=> Syringyl lignin (R03919, EC 1.11.1.7). Catalysed by peroxiredoxin 6: prdx6, 133990294.
cis-Aconitate <=> Itaconate. cis-Aconitate <=> Itaconate + CO2 (R02243, EC 4.1.1.6). Catalysed by aconitate decarboxylase: irg1l (133985625), 133986134, acod1 (133993357).
Citrate <=> beta-Citryl-L-glutamate. ATP + Citrate + L-Glutamate <=> ADP + Orthophosphate + beta-Citryl-L-glutamate (R10677, EC 6.3.1.17). Catalysed by beta-citrylglutamate/N-acetylaspartylglutamate synthase: rimkla (133988051).
3-Phospho-D-glyceroyl phosphate <=> 2,3-Bisphospho-D-glycerate (R01662, EC 5.4.2.4). Catalysed by bisphosphoglycerate/phosphoglycerate mutase: bpgm.
2,3-Bisphospho-D-glycerate <=> 3-Phospho-D-glycerate. 2,3-Bisphospho-D-glycerate + Protein histidine <=> 3-Phospho-D-glycerate + Protein N(tau)-phospho-L-histidine (R01516, EC 5.4.2.11). Catalysed by bisphosphoglycerate/phosphoglycerate mutase: bpgm.
2,3-Bisphospho-D-glycerate <=> 2-Phospho-D-glycerate. 2,3-Bisphospho-D-glycerate + H2O <=> 2-Phospho-D-glycerate + Orthophosphate (R09532, EC 3.1.3.80). Catalysed by multiple inositol-polyphosphate phosphatase / 2,3-bisphosphoglycerate 3-phosphatase: 133976991, 133992359, 133992361.
D-Ribulose 5-phosphate <=> D-Ribulose. ATP + D-Ribulose <=> ADP + D-Ribulose 5-phosphate (R01526, EC 2.7.1.47). Catalysed by D-ribulokinase: fggy (133990293).
GTP <=> GMP. GTP + H2O <=> GMP + Diphosphate (R00426, EC 3.6.1.9). Catalysed by ectonucleotide pyrophosphatase/phosphodiesterase family member 1/3: 133996799, enpp1.
GMP <=> GDP. GDP + H2O <=> GMP + Orthophosphate (R00328, EC 3.6.1.5, 3.6.1.6). Catalysed by apyrase: entpd3, entpd1; ectonucleoside triphosphate diphosphohydrolase 5/6: entpd6 (133991822), 133997295, entpd5a (134001098); soluble calcium-activated nucleotidase 1: cant1a (133999013), cant1b (134002276); ectonucleoside triphosphate diphosphohydrolase 4: entpd4 (133979548).
GDP <=> GTP. GTP + H2O <=> GDP + Orthophosphate (R00335, EC 3.6.1.5). Catalysed by apyrase: entpd3, entpd1.
Guanosine 3'-diphosphate 5'-triphosphate <=> Guanosine 3',5'-bis(diphosphate). Guanosine 3'-diphosphate 5'-triphosphate + H2O <=> Guanosine 3',5'-bis(diphosphate) + Orthophosphate (R03409, EC 3.6.1.11). Catalysed by exopolyphosphatase: prune1 (133983095).
Guanosine 3',5'-bis(diphosphate) <=> GDP. Guanosine 3',5'-bis(diphosphate) + H2O <=> GDP + Diphosphate (R00336, EC 3.1.7.2). Catalysed by guanosine-3',5'-bis(diphosphate) 3'-pyrophosphohydrolase: hddc3 (133978627).
GDP <=> GTP. GTP + Pyruvate <=> GDP + Phosphoenolpyruvate (R00430, EC 2.7.1.40). Catalysed by pyruvate kinase: pkma, pkmb, pklr.
GTP <=> 3',5'-Cyclic GMP. GTP <=> 3',5'-Cyclic GMP + Diphosphate (R00434, EC 4.6.1.1, 4.6.1.2). Catalysed by guanylate cyclase, other: 133983964, 133985607; adenylate cyclase 1: 133984391, adcy1a (133990568); adenylate cyclase 2: adcy2a (133983852), adcy2b (133996314); adenylate cyclase 3: adcy3a (133983300), 133998061; adenylate cyclase 5: adcy5 (133992860); adenylate cyclase 6: 133987229, 133988275; adenylate cyclase 7: adcy7 (133981421); adenylate cyclase 8: 133976582, adcy8 (133990123), si:dkey-206f10.1 (133997357); adenylate cyclase 9: 133994245, 133999379; guanylate cyclase soluble subunit alpha: gucy1a2 (133980520), gucy1a1 (133995927); guanylate cyclase soluble subunit beta: 133980579, gucy1b1 (133993029), gucy1b2 (134006584); heat-stable enterotoxin receptor: gucy2ca (133999377), gucy2cb (134003254); guanylate cyclase 2D/E: 133976981; guanylate cyclase 2F: gucy2f (133980306), gc2 (134005472); atrial natriuretic peptide receptor 1: 133983077, 133996210; atrial natriuretic peptide receptor 2: 133985205, npr2 (133995002), 134006269; guanylate cyclase 2G: gucy2g (134003631).
3',5'-Cyclic GMP <=> GMP. 3',5'-Cyclic GMP + H2O <=> GMP (R01234, EC 3.1.4.17, 3.1.4.35). Catalysed by rod cGMP-specific 3',5'-cyclic phosphodiesterase subunit alpha: pde6a (133985848); cGMP-inhibited 3',5'-cyclic phosphodiesterase B: pde3b (133983965); dual 3',5'-cyclic-AMP and -GMP phosphodiesterase 11: pde11al (133983418), pde11a (133993008); calcium/calmodulin-dependent 3',5'-cyclic nucleotide phosphodiesterase: 133977855, pde1cb (133990049), pde1a (133993306), pde1ca (134002591); rod cGMP-specific 3',5'-cyclic phosphodiesterase subunit beta: pde6b (133995116); cone cGMP-specific 3',5'-cyclic phosphodiesterase subunit alpha': 133992307, pde6c (134002983); retinal rod rhodopsin-sensitive cGMP 3',5'-cyclic phosphodiesterase subunit delta: pde6d (133984591); high affinity cGMP-specific 3',5'-cyclic phosphodiesterase 9: 133976651, pde9ac (133980437), si:dkey-219c10.4 (133992654), pde9aa (133993024); cGMP-specific 3',5'-cyclic phosphodiesterase: 133986003, pde5ab (134005841); cGMP-dependent 3',5'-cyclic phosphodiesterase: pde2a (133980381); cAMP and cAMP-inhibited cGMP 3',5'-cyclic phosphodiesterase 10: pde10a (133991969); cGMP-inhibited 3',5'-cyclic phosphodiesterase A: 133980703, 133982085.
Guanine <=> GMP. GMP + Diphosphate <=> Guanine + 5-Phospho-alpha-D-ribose 1-diphosphate (R01229, EC 2.4.2.8). Catalysed by hypoxanthine phosphoribosyltransferase: hprt1l (133981882), hprt1 (133985752).
Xanthine <=> Xanthosine 5'-phosphate. Xanthosine 5'-phosphate + Diphosphate <=> Xanthine + 5-Phospho-alpha-D-ribose 1-diphosphate (R02142, EC 2.4.2.8). Catalysed by hypoxanthine phosphoribosyltransferase: hprt1l, hprt1.
Xanthosine 5'-phosphate <=> Xanthosine. Xanthosine 5'-phosphate + H2O <=> Xanthosine + Orthophosphate (R02719, EC 3.1.3.5). Catalysed by 5'-nucleotidase: 133981671, nt5c2a, nt5c2l1, nt5c1aa, 133997529, 134000642, 134000976, nt5c2b, 134003777; 5'-nucleotidase: 133997123, 134001305.
Xanthosine <=> Xanthine. Xanthosine + Orthophosphate <=> Xanthine + alpha-D-Ribose 1-phosphate (R02297, EC 2.4.2.1). Catalysed by purine-nucleoside phosphorylase: pnp4a, pnp6, pnp4b, 133990476, pnp5a.
1,7-Dimethylxanthine <=> 5-Acetylamino-6-formylamino-3-methyluracil (R07940, EC 2.3.1.5). Catalysed by arylamine N-acetyltransferase: 133981405, 133981413.
1,7-Dimethylxanthine <=> 1,7-Dimethyluric acid. 1,7-Dimethylxanthine + Oxygen + H2O <=> 1,7-Dimethyluric acid + Hydrogen peroxide (R07977, EC 1.17.3.2). Catalysed by xanthine dehydrogenase/oxidase: xdh.
dGTP <=> dGMP. dGTP + H2O <=> dGMP + Diphosphate (R01855, EC 3.6.1.-). Catalysed by XTP/dITP diphosphohydrolase: itpa (133984823).
Deoxyguanosine <=> dGMP. ATP + Deoxyguanosine <=> ADP + dGMP (R01967, EC 2.7.1.113). Catalysed by deoxycitidine/deoxyadenosine/deoxyguanosine kinase: 133993707, dck (133995361); deoxyguanosine kinase: 133979186.
Deoxyguanosine <=> dGMP. dGMP + H2O <=> Deoxyguanosine + Orthophosphate (R01968, EC 3.1.3.5, 3.1.3.89). Catalysed by 5'-nucleotidase: 133981671, nt5c2a, nt5c2l1, nt5c1aa, 133997529, 134000642, 134000976, nt5c2b, 134003777; 5'-deoxynucleotidase: hddc2 (133997735); 5'-nucleotidase: 133997123, 134001305.
Deoxyguanosine <=> Guanine. Deoxyguanosine + Orthophosphate <=> Guanine + 2-Deoxy-D-ribose 1-phosphate (R01969, EC 2.4.2.1). Catalysed by purine-nucleoside phosphorylase: pnp4a, pnp6, pnp4b, 133990476, pnp5a.
Dihydrofolate <=> Folate. Dihydrofolate + NAD+ <=> Folate + NADH + H+ (R02235, EC 1.5.1.3). Catalysed by dihydrofolate reductase: dhfr, zgc:153031.
Folate <=> Tetrahydrofolate. Tetrahydrofolate + 2 NAD+ <=> Folate + 2 NADH + 2 H+ (R00937, EC 1.5.1.3). Catalysed by dihydrofolate reductase: dhfr, zgc:153031.
Tetrahydrofolate <=> 10-Formyltetrahydrofolate. 10-Formyltetrahydrofolate + NADP+ + H2O <=> Tetrahydrofolate + CO2 + NADPH + H+ (R00941, EC 1.5.1.6). Catalysed by formyltetrahydrofolate dehydrogenase: aldh1l1 (134003122), aldh1l2 (134004692).
5,10-Methylenetetrahydrofolate <=> 5-Methyltetrahydrofolate. 5-Methyltetrahydrofolate + NADP+ <=> 5,10-Methylenetetrahydrofolate + NADPH + H+ (R01224, EC 1.5.1.53). Catalysed by methylenetetrahydrofolate reductase (NADPH): mthfr (133988297).
Tetrahydrofolate <=> Folinic acid. Folinic acid + L-Glutamate <=> Tetrahydrofolate + N-Formyl-L-glutamate (R03189, EC 2.1.2.5). Catalysed by glutamate formiminotransferase / formiminotetrahydrofolate cyclodeaminase: ftcd.
Folinic acid <=> 5,10-Methenyltetrahydrofolate. ATP + Folinic acid + H+ <=> ADP + Orthophosphate + 5,10-Methenyltetrahydrofolate (R02301, EC 6.3.3.2). Catalysed by 5-formyltetrahydrofolate cyclo-ligase: mthfs (133981177).
5,10-Methenyltetrahydrofolate <=> 5-Formiminotetrahydrofolate. 5-Formiminotetrahydrofolate + H+ <=> 5,10-Methenyltetrahydrofolate + Ammonia (R02302, EC 4.3.1.4). Catalysed by glutamate formiminotransferase / formiminotetrahydrofolate cyclodeaminase: ftcd.
Tetrahydrofolate <=> 10-Formyltetrahydrofolate. L-Methionyl-tRNA + 10-Formyltetrahydrofolate <=> Tetrahydrofolate + N-Formylmethionyl-tRNA (R03940, EC 2.1.2.9). Catalysed by methionyl-tRNA formyltransferase: mtfmt (133978175).
Tetrahydrofolate <=> 5,10-Methenyltetrahydrofolate. 5'-Phosphoribosylglycinamide + 5,10-Methenyltetrahydrofolate + H2O <=> 5'-Phosphoribosyl-N-formylglycinamide + Tetrahydrofolate (R04326, EC 2.1.2.2). Catalysed by phosphoribosylamine--glycine ligase / phosphoribosylglycinamide formyltransferase / phosphoribosylformylglycinamidine cyclo-ligase: gart.
Folate <=> Tetrahydrofolate. Tetrahydrofolate + 2 NADP+ <=> Folate + 2 NADPH + 2 H+ (R00940, EC 1.5.1.3). Catalysed by dihydrofolate reductase: dhfr, zgc:153031.
Dihydrofolate <=> Folate. Dihydrofolate + NADP+ <=> Folate + NADPH + H+ (R02236, EC 1.5.1.3). Catalysed by dihydrofolate reductase: dhfr, zgc:153031.
L-Methionine <=> 4-Methylthio-2-oxobutanoic acid. L-Methionine + H2O + Oxygen <=> 4-Methylthio-2-oxobutanoic acid + Ammonia + Hydrogen peroxide (R00648, EC 1.4.3.2). Catalysed by L-amino-acid oxidase: il4i1, 134005891, 134005963, 134006291.
Methanethiol <=> Hydrogen sulfide. Methanethiol + Oxygen + H2O <=> Hydrogen sulfide + Formaldehyde + Hydrogen peroxide (R01851, EC 1.8.3.4). Catalysed by methanethiol oxidase: selenbp1 (133983099).
Thiosulfate <=> Sulfite. Thiosulfate + Cyanide ion <=> Sulfite + Thiocyanate (R01931, EC 2.8.1.1). Catalysed by thiosulfate/3-mercaptopyruvate sulfurtransferase: 133999880, 134000031, 134000385.
ADP <=> AMP. ADP + H2O <=> AMP + Orthophosphate (R00122, EC 3.6.1.5). Catalysed by apyrase: entpd3, entpd1.
AMP <=> Adenosine. ATP + Adenosine <=> ADP + AMP (R00185, EC 2.7.1.20). Catalysed by adenosine kinase: adka (133992338), adkb (134003554).
Adenosine <=> Adenine. Adenosine + Orthophosphate <=> Adenine + alpha-D-Ribose 1-phosphate (R01561, EC 2.4.2.1). Catalysed by purine-nucleoside phosphorylase: pnp4a, pnp6, pnp4b, 133990476, pnp5a; purine-nucleoside/S-methyl-5'-thioadenosine phosphorylase / adenosine deaminase: lacc1.
AMP <=> Adenine. AMP + Diphosphate <=> Adenine + 5-Phospho-alpha-D-ribose 1-diphosphate (R00190, EC 2.4.2.7). Catalysed by adenine phosphoribosyltransferase: aprt (133991754).
P1,P4-Bis(5'-adenosyl)tetraphosphate <=> ATP. P1,P4-Bis(5'-adenosyl)tetraphosphate + H2O <=> ATP + AMP (R00184, EC 3.6.1.17). Catalysed by bis(5'-nucleosidyl)-tetraphosphatase: nudt2 (133977369).
ATP <=> AMP. ATP + H2O <=> AMP + Diphosphate (R00087, EC 3.6.1.9). Catalysed by ectonucleotide pyrophosphatase/phosphodiesterase family member 1/3: 133996799, enpp1.
ATP <=> 3',5'-Cyclic AMP. ATP <=> 3',5'-Cyclic AMP + Diphosphate (R00089, EC 4.6.1.1). Catalysed by adenylate cyclase 1: 133984391, adcy1a; adenylate cyclase 2: adcy2a, adcy2b; adenylate cyclase 3: adcy3a, 133998061; adenylate cyclase 5: adcy5; adenylate cyclase 6: 133987229, 133988275; adenylate cyclase 7: adcy7; adenylate cyclase 8: 133976582, adcy8, si:dkey-206f10.1; adenylate cyclase 9: 133994245, 133999379.
3',5'-Cyclic AMP <=> AMP. 3',5'-Cyclic AMP + H2O <=> AMP (R00191, EC 3.1.4.17, 3.1.4.53). Catalysed by cAMP-specific phosphodiesterase 4: pde4d (133979323), pde4ba (133984374), 133985144, 133988725, 133990171, pde4ca (133990221), pde4a (133999554); cGMP-inhibited 3',5'-cyclic phosphodiesterase B: pde3b; dual 3',5'-cyclic-AMP and -GMP phosphodiesterase 11: pde11al, pde11a; calcium/calmodulin-dependent 3',5'-cyclic nucleotide phosphodiesterase: 133977855, pde1cb, pde1a, pde1ca; cGMP-dependent 3',5'-cyclic phosphodiesterase: pde2a; high affinity cAMP-specific 3',5'-cyclic phosphodiesterase 7: 133997826, pde7a (134002289); high affinity cAMP-specific and IBMX-insensitive 3',5'-cyclic phosphodiesterase 8: pde8a (133984939), pde8b (133995015); cAMP and cAMP-inhibited cGMP 3',5'-cyclic phosphodiesterase 10: pde10a; cGMP-inhibited 3',5'-cyclic phosphodiesterase A: 133980703, 133982085.
dATP <=> dADP. dATP + Pyruvate <=> dADP + Phosphoenolpyruvate (R01138, EC 2.7.1.40). Catalysed by pyruvate kinase: pkma, pkmb, pklr.
dADP <=> dAMP. ATP + dAMP <=> ADP + dADP (R01547, EC 2.7.4.3). Catalysed by adenylate kinase: ak8, ak4, ak5, ak1, ak2, 133997384, ak7b; adenylate kinase: ak6; adenylate/nucleoside-diphosphate kinase: ak9.
dAMP <=> Deoxyadenosine. dAMP + H2O <=> Deoxyadenosine + Orthophosphate (R02088, EC 3.1.3.5, 3.1.3.89). Catalysed by 5'-nucleotidase: 133981671, nt5c2a, nt5c2l1, nt5c1aa, 133997529, 134000642, 134000976, nt5c2b, 134003777; 5'-deoxynucleotidase: hddc2; 5'-nucleotidase: 133997123, 134001305.
Deoxyadenosine <=> Deoxyinosine. Deoxyadenosine + H2O <=> Deoxyinosine + Ammonia (R02556, EC 3.5.4.4). Catalysed by adenosine deaminase: ada; adenosine deaminase CECR1: ada2a, ada2b.
Deoxyadenosine <=> Adenine. Deoxyadenosine + Orthophosphate <=> Adenine + 2-Deoxy-D-ribose 1-phosphate (R02557, EC 2.4.2.1). Catalysed by purine-nucleoside phosphorylase: pnp4a, pnp6, pnp4b, 133990476, pnp5a.
dAMP <=> Deoxyadenosine. ATP + Deoxyadenosine <=> ADP + dAMP (R02089, EC 2.7.1.76). Catalysed by deoxycitidine/deoxyadenosine/deoxyguanosine kinase: 133993707, dck.
Sulfite <=> Sulfate. Sulfite + Oxygen + H2O <=> Sulfate + Hydrogen peroxide (R00533, EC 1.8.3.1). Catalysed by sulfite oxidase: suox (133977639).
Hydrogen sulfide <=> S-Sulfanylglutathione. Hydrogen sulfide + Glutathione + Quinone <=> S-Sulfanylglutathione + Hydroquinone (R11929, EC 1.8.5.8). Catalysed by eukaryotic sulfide quinone oxidoreductase: 133982422, 133982423.
S-Sulfanylglutathione <=> Sulfite. S-Sulfanylglutathione + Oxygen + H2O <=> Glutathione + Sulfite (R08678, EC 1.13.11.18). Catalysed by sulfur dioxygenase: ethe1 (133983680).
Cob(I)yrinate a,c diamide <=> Adenosyl cobyrinate a,c diamide. Cob(I)yrinate a,c diamide + ATP <=> Adenosyl cobyrinate a,c diamide + Triphosphate (R05220, EC 2.5.1.17). Catalysed by cob(I)alamin adenosyltransferase: mmab.
1-(5'-Phosphoribosyl)-5-amino-4-imidazolecarboxamide <=> 5-Amino-4-imidazolecarboxyamide. 1-(5'-Phosphoribosyl)-5-amino-4-imidazolecarboxamide + Diphosphate <=> 5-Amino-4-imidazolecarboxyamide + 5-Phospho-alpha-D-ribose 1-diphosphate (R04378, EC 2.4.2.7). Catalysed by adenine phosphoribosyltransferase: aprt.
Hypoxanthine <=> Deoxyinosine. Deoxyinosine + Orthophosphate <=> Hypoxanthine + 2-Deoxy-D-ribose 1-phosphate (R02748, EC 2.4.2.1). Catalysed by purine-nucleoside phosphorylase: pnp4a, pnp6, pnp4b, 133990476, pnp5a.
IMP <=> Hypoxanthine. IMP + Diphosphate <=> Hypoxanthine + 5-Phospho-alpha-D-ribose 1-diphosphate (R01132, EC 2.4.2.8). Catalysed by hypoxanthine phosphoribosyltransferase: hprt1l, hprt1.
IMP <=> GMP. IMP + Ammonia + NADP+ <=> GMP + NADPH + H+ (R01134, EC 1.7.1.7). Catalysed by GMP reductase: gmpr (133996373), gmpr2 (134006021).
Dimethylallyl diphosphate <=> tRNA containing 6-isopentenyladenosine. Dimethylallyl diphosphate + tRNA adenine <=> Diphosphate + tRNA containing 6-isopentenyladenosine (R01122, EC 2.5.1.75). Catalysed by tRNA dimethylallyltransferase: trit1 (133996033).
3-Methyl-2-oxobutanoic acid <=> [Dihydrolipoyllysine-residue (2-methylpropanoyl)transferase] S-(2-methylpropanoyl)dihydrolipoyllysine. 3-Methyl-2-oxobutanoic acid + Enzyme N6-(lipoyl)lysine <=> [Dihydrolipoyllysine-residue (2-methylpropanoyl)transferase] S-(2-methylpropanoyl)dihydrolipoyllysine + CO2 (R01701, EC 1.2.4.4). Catalysed by 2-oxoisovalerate dehydrogenase E1 component subunit alpha: bckdha; 2-oxoisovalerate dehydrogenase E1 component subunit beta: bckdhb.
2-Oxobutanoate <=> 2-(alpha-Hydroxypropyl)thiamine diphosphate. 2-Oxobutanoate + Thiamin diphosphate <=> 2-(alpha-Hydroxypropyl)thiamine diphosphate + CO2 (R10996, EC 1.2.4.4). Catalysed by 2-oxoisovalerate dehydrogenase E1 component subunit alpha: bckdha; 2-oxoisovalerate dehydrogenase E1 component subunit beta: bckdhb.
2-(alpha-Hydroxypropyl)thiamine diphosphate <=> Enzyme N6-(S-propyldihydrolipoyl)lysine. 2-(alpha-Hydroxypropyl)thiamine diphosphate + Enzyme N6-(lipoyl)lysine <=> Enzyme N6-(S-propyldihydrolipoyl)lysine + Thiamin diphosphate (R10997, EC 1.2.4.4). Catalysed by 2-oxoisovalerate dehydrogenase E1 component subunit alpha: bckdha; 2-oxoisovalerate dehydrogenase E1 component subunit beta: bckdhb.
(S)-3-Methyl-2-oxopentanoic acid <=> [Dihydrolipoyllysine-residue (2-methylpropanoyl)transferase] S-(2-methylbutanoyl)dihydrolipoyllysine. (S)-3-Methyl-2-oxopentanoic acid + Enzyme N6-(lipoyl)lysine <=> [Dihydrolipoyllysine-residue (2-methylpropanoyl)transferase] S-(2-methylbutanoyl)dihydrolipoyllysine + CO2 (R04225, EC 1.2.4.4). Catalysed by 2-oxoisovalerate dehydrogenase E1 component subunit alpha: bckdha; 2-oxoisovalerate dehydrogenase E1 component subunit beta: bckdhb.
alpha-D-Glucose <=> D-Fructose (R00878, EC 5.3.1.5). Catalysed by xylose isomerase: 133983540.
D-Fructose <=> D-Fructose 6-phosphate. ATP + D-Fructose <=> ADP + D-Fructose 6-phosphate (R00760, EC 2.7.1.1). Catalysed by hexokinase: hk2, hk1, 133982754, 133994104, 133998318.
D-Fructose <=> D-Fructose 1-phosphate. ATP + D-Fructose <=> ADP + D-Fructose 1-phosphate (R00866, EC 2.7.1.3). Catalysed by ketohexokinase: 133976853, 133977003.
D-Fructose 1-phosphate <=> Glycerone phosphate. D-Fructose 1-phosphate <=> Glycerone phosphate + D-Glyceraldehyde (R02568, EC 4.1.2.13). Catalysed by fructose-bisphosphate aldolase, class I: aldoca, aldob, aldocb, 133998945, aldoab.
alpha-D-Glucose <=> beta-D-Glucose (R01602, EC 5.1.3.3). Catalysed by aldose 1-epimerase: galm.
beta-D-Glucose <=> beta-D-Glucose 6-phosphate. ATP + beta-D-Glucose <=> ADP + beta-D-Glucose 6-phosphate (R01600, EC 2.7.1.1, 2.7.1.2). Catalysed by hexokinase: hk2, hk1, 133982754, 133994104, 133998318; glucokinase: gck.
beta-D-Glucose <=> beta-D-Glucose 6-phosphate. beta-D-Glucose + ADP <=> beta-D-Glucose 6-phosphate + AMP (R09086, EC 2.7.1.147). Catalysed by ADP-dependent glucokinase: adpgk, adpgk2.
alpha-D-Glucose <=> Dextrin. Dextrin + H2O <=> D-Glucose + Dextrin (R01791, EC 3.2.1.3). Catalysed by maltase-glucoamylase: si (133980167).
alpha-D-Glucose 6-phosphate <=> alpha-D-Glucose. alpha-D-Glucose 6-phosphate + H2O <=> alpha-D-Glucose + Orthophosphate (R01788, EC 3.1.3.9). Catalysed by glucose-6-phosphatase: 134000066, g6pc1a.2 (134002969), 134002971, g6pc3 (134003544).
(Man)1 (Ser/Thr)1 <=> (GlcNAc)1 (Man)1 (Ser/Thr)1. UDP-N-acetyl-D-glucosamine + G13027 <=> UDP + G13026 (R07619, EC 2.4.1.-). Catalysed by beta-1,2-N-acetylglucosaminyltransferase: pomgnt1 (133984573).
(GlcNAc)1 (Man)1 (Ser/Thr)1 <=> (GlcNAc)2 (Man)1 (Ser/Thr)1. UDP-N-acetyl-D-glucosamine + G13026 <=> UDP + G13028 (R07621, EC 2.4.1.-). Catalysed by mannosyl alpha-1,6-glycoprotein beta-1,6-N-acetyl-glucosaminyltransferase, isozyme B: 133993914, mgat5b.
CTP <=> CMP. CTP + H2O <=> CMP + Diphosphate (R00515, EC 3.6.1.9, 3.6.1.-). Catalysed by ectonucleotide pyrophosphatase/phosphodiesterase family member 1/3: 133996799, enpp1; putative bifunctional nucleoside triphosphate pyrophosphatase / methyltransferase: asmtl (133992799).
CMP <=> Cytidine. CMP + H2O <=> Cytidine + Orthophosphate (R00511, EC 3.1.3.5, 3.1.3.91). Catalysed by 5'-nucleotidase: 133981671, nt5c2a, nt5c2l1, nt5c1aa, 133997529, 134000642, 134000976, nt5c2b, 134003777; 5'-nucleotidase: 133997123, 134001305; 7-methylguanosine nucleotidase: nt5c3a (133983744), 133999492, 134003193.
Cytidine <=> Uridine. Cytidine + H2O <=> Uridine + Ammonia (R01878, EC 3.5.4.5). Catalysed by cytidine deaminase: 134004403, zgc:103586 (134005778).
Malonate <=> Malonyl-CoA. ATP + Malonate + CoA <=> AMP + Diphosphate + Malonyl-CoA (R12300, EC 6.2.1.76, 6.2.1.-). Catalysed by malonyl-CoA/methylmalonyl-CoA synthetase: acsf3.
Uracil <=> Pseudouridine 5'-phosphate. Uracil + D-Ribose 5-phosphate <=> Pseudouridine 5'-phosphate + H2O (R01055, EC 4.2.1.70). Catalysed by pseudouridylate synthase / pseudouridine kinase: zgc:136858 (133982313).
CMP <=> Cytidine. ATP + Cytidine <=> ADP + CMP (R00513, EC 2.7.1.48). Catalysed by uridine kinase: 133977102, uck2a (133984324), uckl1b (133987153), uckl1a (133987694), uck2b (133990262), uck1 (133994927).
CMP <=> Cytidine. UTP + Cytidine <=> UDP + CMP (R00516). Catalysed by uridine kinase: 133977102, uck2a, uckl1b, uckl1a, uck2b, uck1.
CMP <=> Cytidine. GTP + Cytidine <=> GDP + CMP (R00517, EC 2.7.1.48). Catalysed by uridine kinase: 133977102, uck2a, uckl1b, uckl1a, uck2b, uck1.
CMP <=> Cytidine. dATP + Cytidine <=> dADP + CMP (R01548). Catalysed by uridine kinase: 133977102, uck2a, uckl1b, uckl1a, uck2b, uck1.
CMP <=> Cytidine. dGTP + Cytidine <=> dGDP + CMP (R02091). Catalysed by uridine kinase: 133977102, uck2a, uckl1b, uckl1a, uck2b, uck1.
CMP <=> Cytidine. dCTP + Cytidine <=> dCDP + CMP (R02371). Catalysed by uridine kinase: 133977102, uck2a, uckl1b, uckl1a, uck2b, uck1.
CMP <=> Cytidine. dUTP + Cytidine <=> dUDP + CMP (R02372). Catalysed by uridine kinase: 133977102, uck2a, uckl1b, uckl1a, uck2b, uck1.
CTP <=> CDP. CTP + H2O <=> CDP + Orthophosphate (R00569, EC 3.6.1.5). Catalysed by apyrase: entpd3, entpd1.
CDP <=> CMP. ATP + CMP <=> ADP + CDP (R00512, EC 2.7.4.14). Catalysed by UMP-CMP kinase: cmpk1; UMP-CMP kinase 2, mitochondrial: cmpk2.
CDP <=> CMP. CDP + H2O <=> CMP + Orthophosphate (R00514, EC 3.6.1.5). Catalysed by apyrase: entpd3, entpd1.
dCTP <=> dCMP. dCTP + H2O <=> dCMP + Diphosphate (R01668, EC 3.6.1.12). Catalysed by dCTP diphosphatase: dctpp1 (133997792).
UTP <=> UDP. UTP + H2O <=> UDP + Orthophosphate (R00159, EC 3.6.1.5). Catalysed by apyrase: entpd3, entpd1.
dUDP <=> dUMP. ATP + dUMP <=> ADP + dUDP (R02098, EC 2.7.4.9). Catalysed by dTMP kinase: dtymk.
dUMP <=> dCMP. dCMP + H2O <=> dUMP + Ammonia (R01663, EC 3.5.4.12). Catalysed by dCMP deaminase: dctd (133995516), 134001247.
L-Lysine + Biotin <=> Biocytin. Biocytin + H2O <=> Biotin + L-Lysine (R01077, EC 3.5.1.12). Catalysed by biotinidase: btd (133997078).
D-Proline <=> 1-Pyrroline-2-carboxylate. D-Proline + Oxygen <=> 1-Pyrroline-2-carboxylate + Hydrogen peroxide (R02894, EC 1.4.3.3). Catalysed by D-amino-acid oxidase: 133979515.
Cadaverine <=> 5-Aminopentanal. Cadaverine + H2O + Oxygen <=> 5-Aminopentanal + Ammonia + Hydrogen peroxide (R06740, EC 1.4.3.21). Catalysed by primary-amine oxidase: aoc2 (133999819), 134000127.
(S)-2,3,4,5-Tetrahydropyridine-2-carboxylate <=> L-Pipecolate. L-Pipecolate + Oxygen <=> (S)-2,3,4,5-Tetrahydropyridine-2-carboxylate + Hydrogen peroxide (R02204, EC 1.5.3.7). Catalysed by sarcosine oxidase / L-pipecolate oxidase: pipox.
D-Serine <=> Pyruvate. D-Serine <=> Pyruvate + Ammonia (R00221, EC 4.3.1.18). Catalysed by D-serine ammonia-lyase: zgc:162816 (133990440).
L-Serine <=> Dehydroalanine. L-Serine <=> Dehydroalanine + H2O (R00590, EC 4.3.1.17). Catalysed by L-serine/L-threonine ammonia-lyase: 133979557, sdsl.
L-Serine <=> L-Cysteine. L-Serine + Hydrogen sulfide <=> L-Cysteine + H2O (R00891, EC 4.2.1.22). Catalysed by cystathionine beta-synthase: cbsb, cbsa.
L-Serine <=> 5,10-Methylenetetrahydromethanopterin. L-Serine + 5,6,7,8-Tetrahydromethanopterin <=> 5,10-Methylenetetrahydromethanopterin + Glycine + H2O (R09099, EC 2.1.2.1). Catalysed by glycine hydroxymethyltransferase: shmt2, 133987315, shmt1.
UDP-N-acetyl-alpha-D-glucosamine <=> Chitin. UDP-N-acetyl-alpha-D-glucosamine + Chitin <=> UDP + Chitin (R02335, EC 2.4.1.16). Catalysed by chitin synthase: chs1 (133989064), 133995867, 133995868.
Chitin <=> N-Acetyl-D-glucosamine. Chitin + H2O <=> N-Acetyl-D-glucosamine + Chitin (R01206, EC 3.2.1.14). Catalysed by chitinase: chia.1 (133978184), 133978185, 133978234, 133987359, 133987686, 133987837, 133987839, 134005267, 134005505, 134005647.
N-Acetyl-D-glucosamine <=> N-Acetyl-D-mannosamine (R01207, EC 5.1.3.8). Catalysed by N-acylglucosamine 2-epimerase: renbp (133988060).

Name of this pathway: Metabolic pathways - Scomber scombrus (Atlantic mackerel)
KEGG pathway ssco01100
